Sulfur cycle - Polynucleobacter sp. SHI2
KEGG pathway poly01320
Organism: Polynucleobacter sp. SHI2 (Prokaryotes > Bacteria > Betaproteobacteria > Polynucleobacter)
Derived from the reference map by orthology, which does not show that the pathway is active here.
Class: Pathway map

Reactions
Sulfate => Adenylyl sulfate. ATP + Sulfate <=> Diphosphate + Adenylyl sulfate (R00529, EC 2.7.7.4). Catalysed by sulfate adenylyltransferase subunit 1: cysN (PSHI2_05530); sulfate adenylyltransferase subunit 2: PSHI2_05520.
3'-Phosphoadenylyl sulfate => Sulfite. Thioredoxin + 3'-Phosphoadenylyl sulfate <=> Thioredoxin disulfide + Sulfite + Adenosine 3',5'-bisphosphate (R02021, EC 1.8.4.8). Catalysed by phosphoadenosine phosphosulfate reductase: PSHI2_05510.
Sulfite => Hydrogen sulfide. Hydrogen sulfide + 3 NADP+ + 3 H2O <=> Sulfite + 3 NADPH + 3 H+ (R00858, EC 1.8.1.2). Catalysed by sulfite reductase (NADPH) hemoprotein beta-component: cysI (PSHI2_05490).
Thiosulfate => Sulfate. Thiosulfate + 5 H2O + 8 Ferricytochrome c <=> 2 Sulfate + 8 Ferrocytochrome c + 10 H+ (R10151). Catalysed by L-cysteine S-thiosulfotransferase: PSHI2_07910, PSHI2_18910; L-cysteine S-thiosulfotransferase: PSHI2_07880, PSHI2_18900; S-sulfosulfanyl-L-cysteine sulfohydrolase: soxB (PSHI2_18890); sulfur-oxidizing protein SoxZ: soxZ_1 (PSHI2_07900), soxZ_2 (PSHI2_18920).
Hydrogen sulfide => Sulfur. Hydrogen sulfide + 2 Ferricytochrome c <=> Sulfur + 2 Ferrocytochrome c + 2 H+ (R09499, EC 1.8.2.3). Catalysed by sulfide dehydrogenase [flavocytochrome c] flavoprotein chain: fccB-2 (PSHI2_11010).

Modules complete in this genome
Sulfur oxidation, SOX system, thiosulfate => sulfate (M00595)
